Path2Models BMID000000141422: Aflatoxin biosynthesis
Organism: Acidovorax ebreus (strain TPSY)
1 reaction and 5 genes.
The model assigns no subsystems; reactions are grouped by the KEGG pathway of their KEGG reaction, so a group may be only a fragment of its pathway. Arrows are two-way because the pipeline did not curate directions.

- H(+) + malonyl-CoA(5-) + ADP + phosphate ⇌ acetyl-CoA(4-) + ATP + bicarbonate in the intracellular. Acetyl-CoA:carbon-dioxide ligase (ADP-forming) (EC 6.4.1.2), encoded by Dtpsy_2089 or Dtpsy_2594 or Dtpsy_2948 or Dtpsy_2949 or Dtpsy_3422.